Model Exported from COBRA Toolbox (emilpaulitz/PCM): C5-Branched dibasic acid metabolism
Organism: Synechocystis sp. PCC 6803
3 reactions and 5 genes.

1. acetolactate synthase, EC 2.2.1.6
   2-(alpha-Hydroxyethyl)thiamine diphosphate + Pyruvate => 2-Acetolactate + H+ + Thiamin diphosphate  (cytosol)
   Genes: COBRAProtein232 and COBRAProtein161 and COBRAProtein233

2. Glutamate Decarboxylase, EC 4.1.1.15
   L-Glutamate + H+ => 4-Aminobutanoate + CO2  (cytosol)
   Genes: COBRAProtein277

3. succinate-semialdehyde dehydrogenase (NADP) reversible, EC 1.2.1.16
   H2O + NADP+ + Succinate semialdehyde <=> 2 H+ + NADPH + Succinate  (cytosol)
   Genes: COBRAProtein482

Genes: COBRAProtein232, COBRAProtein161, COBRAProtein233, COBRAProtein277, COBRAProtein482